Fatty acid biosynthesis in an organism or community that the file does not name
Subsystem of bg11-EX_photon_e:127.48-control_30Context_Model (extrevaro/e-merlin), a genome-scale metabolic model of an organism or community that the file does not name. It holds 30 reactions and 9 genes.
The model file names no subsystems; reactions are grouped by the subsystem or pathway that their identifiers have in BiGG, VMH, KEGG or MetaCyc, so a group may be only a fragment of its pathway.

- 2 H+ + O2 + Octadecanoyl-ACP (n-C18:0ACP) + 2 Reduced ferredoxin -> 2 H2O + Cis-octadec-9-enoyl-[acyl-carrier protein] (n-C18 1) + 2 Oxidized ferredoxin in the cytosol. Stearoyl-CoA desaturase (delta-9 desaturase), encoded by SGL_RS15040.
- 1-octadec-9-enoyl-sn-glycerol 3-phosphate + Cis-octadec-9-enoyl-[acyl-carrier protein] (n-C18 1) -> Acyl carrier protein + 1,2-dioctadec-9-enoyl-sn-glycerol 3-phosphate in the cytosol. 1-octadec-enoyl-sn-glycerol 3-phosphate O-acyltransferase (n-C18 1), encoded by SGL_RS12400.
- H+ + 1,2-dioctadec-9-enoyl-sn-glycerol 3-phosphate + CTP C9H12N3O14P3 -> Diphosphate + CDP-1,2-dioctadec-9-enoylglycerol in the cytosol. CDP-diacylglycerol synthetase (n-C18 1), encoded by SGL_RS07110.
- CDP-1,2-dioctadec-9-enoylglycerol + Glycerol 3-phosphate -> H+ + CMP C9H12N3O8P + Phosphatidylglycerophosphate (dioctadec-9-enoyl, n-C18 1) in the cytosol. Phosphatidylglycerol synthase (n-C18 1), encoded by SGL_RS11680.
- H2O + Phosphatidylglycerophosphate (dioctadec-9-enoyl, n-C18 1) -> Phosphate + Phosphatidylglycerol (dioctadec-9-enoyl, n-C18 1) in the cytosol. Phosphatidylglycerol phosphate phosphatase (n-C18 1), no gene assigned.
- Cis-octadec-9-enoyl-[acyl-carrier protein] (n-C18 1) + Glycerol 3-phosphate -> Acyl carrier protein + 1-octadec-9-enoyl-sn-glycerol 3-phosphate in the cytosol. Glycerol-3-phosphate acyltransferase (C18 1), encoded by SGL_RS04070 or SGL_RS09225.
- 2 H+ + O2 + Cis-octadec-9-enoyl-[acyl-carrier protein] (n-C18 1) + 2 Reduced ferredoxin -> 2 H2O + Linoleoyl-ACP (n-C18 2ACP) + 2 Oxidized ferredoxin in the cytosol. Stearoyl-CoA desaturase (delta-12 desaturase), encoded by SGL_RS10130.
- 1-octadec-9-12-dienoyl-sn-glycerol 3-phosphate + Linoleoyl-ACP (n-C18 2ACP) -> Acyl carrier protein + 1,2-dioctadec-9-12-dienoyl-sn-glycerol 3-phosphate in the cytosol. 1-octadec-enoyl-sn-glycerol 3-phosphate O-acyltransferase (n-C18 2), encoded by SGL_RS12400.
- H+ + 1,2-dioctadec-9-12-dienoyl-sn-glycerol 3-phosphate + CTP C9H12N3O14P3 -> Diphosphate + CDP-1,2-dioctadec-9-12-dienoylglycerol in the cytosol. CDP-diacylglycerol synthetase (n-C18 2), encoded by SGL_RS07110.
- CDP-1,2-dioctadec-9-12-dienoylglycerol + Glycerol 3-phosphate -> H+ + CMP C9H12N3O8P + Phosphatidylglycerophosphate (dioctadec-9-12-dienoyl, n-C18 2) in the cytosol. Phosphatidylglycerol synthase (n-C18 2), encoded by SGL_RS11680.
- H2O + Phosphatidylglycerophosphate (dioctadec-9-12-dienoyl, n-C18 2) -> Phosphate + Phosphatidylglycerol (dioctadec-9-12-dienoyl, n-C18 2) in the cytosol. Phosphatidylglycerol phosphate phosphatase (n-C18 2), no gene assigned.
- Linoleoyl-ACP (n-C18 2ACP) + Glycerol 3-phosphate -> Acyl carrier protein + 1-octadec-9-12-dienoyl-sn-glycerol 3-phosphate in the cytosol. Glycerol-3-phosphate acyltransferase (C18 2), encoded by SGL_RS04070 or SGL_RS09225.
- 2 H+ + O2 + Linoleoyl-ACP (n-C18 2ACP) + 2 Reduced ferredoxin -> 2 H2O + 2 Oxidized ferredoxin + A-lineloyl-ACP (n-C18 3ACP) in the cytosol. Stearoyl-CoA desaturase (delta-15 desaturase), encoded by SGL_RS10825.
- 1-octadec-9-12-15-trienoyl-sn-glycerol 3-phosphate + A-lineloyl-ACP (n-C18 3ACP) -> Acyl carrier protein + 1,2-dioctadec-9-12-15-trienoyl-sn-glycerol 3-phosphate in the cytosol. 1-octadec-enoyl-sn-glycerol 3-phosphate O-acyltransferase (n-C18 3), encoded by SGL_RS12400.
- H+ + 1,2-dioctadec-9-12-15-trienoyl-sn-glycerol 3-phosphate + CTP C9H12N3O14P3 -> Diphosphate + CDP-1,2-dioctadec-9-12-15-trienoylglycerol in the cytosol. CDP-diacylglycerol synthetase (n-C18 3), encoded by SGL_RS07110.
- CDP-1,2-dioctadec-9-12-15-trienoylglycerol + Glycerol 3-phosphate -> H+ + CMP C9H12N3O8P + Phosphatidylglycerophosphate (dioctadec-9-12-15-trienoyl, n-C18 3) in the cytosol. Phosphatidylglycerol synthase (n-C18 3), encoded by SGL_RS11680.
- H2O + Phosphatidylglycerophosphate (dioctadec-9-12-15-trienoyl, n-C18 3) -> Phosphate + Phosphatidylglycerol (dioctadec-9-12-15-trienoyl, n-C18 3) in the cytosol. Phosphatidylglycerol phosphate phosphatase (n-C18 3), no gene assigned.
- A-lineloyl-ACP (n-C18 3ACP) + Glycerol 3-phosphate -> Acyl carrier protein + 1-octadec-9-12-15-trienoyl-sn-glycerol 3-phosphate in the cytosol. Glycerol-3-phosphate acyltransferase (C18 3), encoded by SGL_RS04070 or SGL_RS09225.
- 2 H+ + O2 + 2 Reduced ferredoxin + A-lineloyl-ACP (n-C18 3ACP) -> 2 H2O + OctadecatetraenoilACP + 2 Oxidized ferredoxin in the cytosol. Stearoyl-CoA desaturase (delta-6 desaturase), encoded by SGL_RS11885.
- 1-octadec-6-9-12-15-tetraenoyl-sn-glycerol 3-phosphate + OctadecatetraenoilACP -> Acyl carrier protein + 1,2-dioctadec-6-9-12-15-tetraenoyl-sn-glycerol 3-phosphate in the cytosol. 1-octadec-enoyl-sn-glycerol 3-phosphate O-acyltransferase (n-C18 4), encoded by SGL_RS12400.
- H+ + 1,2-dioctadec-6-9-12-15-tetraenoyl-sn-glycerol 3-phosphate + CTP C9H12N3O14P3 -> Diphosphate + CDP-1,2-dioctadec-6-9-12-15-tetraenoylglycerol in the cytosol. CDP-diacylglycerol synthetase (n-C18 4), encoded by SGL_RS07110.
- CDP-1,2-dioctadec-6-9-12-15-tetraenoylglycerol + Glycerol 3-phosphate -> H+ + CMP C9H12N3O8P + Phosphatidylglycerophosphate (dioctadec-6-9-12-15-tetraenoyl, n-C18 4) in the cytosol. Phosphatidylglycerol synthase (n-C18 4), encoded by SGL_RS11680.
- H2O + Phosphatidylglycerophosphate (dioctadec-6-9-12-15-tetraenoyl, n-C18 4) -> Phosphate + Phosphatidylglycerol (dioctadec-6-9-12-15-tetraenoyl, n-C18 4) in the cytosol. Phosphatidylglycerol phosphate phosphatase (n-C18 4), no gene assigned.
- OctadecatetraenoilACP + Glycerol 3-phosphate -> Acyl carrier protein + 1-octadec-6-9-12-15-tetraenoyl-sn-glycerol 3-phosphate in the cytosol. Glycerol-3-phosphate acyltransferase (C18 3), encoded by SGL_RS04070 or SGL_RS09225.
- 2 H+ + O2 + Linoleoyl-ACP (n-C18 2ACP) + 2 Reduced ferredoxin -> 2 H2O + G-linolenoilACP + 2 Oxidized ferredoxin in the cytosol. Stearoyl-CoA desaturase (delta-6 desaturase), encoded by SGL_RS11885.
- 1-octadec-6-9-12trienoyl-sn-glycerol 3-phosphate + G-linolenoilACP -> Acyl carrier protein + 1,2-dioctadec-6-9-12-trienoyl-sn-glycerol 3-phosphate in the cytosol. 1-octadec-enoyl-sn-glycerol 3-phosphate O-acyltransferase (n-C18 3), encoded by SGL_RS12400.
- H+ + 1,2-dioctadec-6-9-12-trienoyl-sn-glycerol 3-phosphate + CTP C9H12N3O14P3 -> Diphosphate + CDP-1,2-dioctadec-6-9-12-trienoylglycerol in the cytosol. CDP-diacylglycerol synthetase (n-C18 3), encoded by SGL_RS07110.
- CDP-1,2-dioctadec-6-9-12-trienoylglycerol + Glycerol 3-phosphate -> H+ + CMP C9H12N3O8P + Phosphatidylglycerophosphate (dioctadec-6-9-12-trienoyl, n-C18 3) in the cytosol. Phosphatidylglycerol synthase (n-C18 3), encoded by SGL_RS11680.
- H2O + Phosphatidylglycerophosphate (dioctadec-6-9-12-trienoyl, n-C18 3) -> Phosphate + Phosphatidylglycerol (dioctadec-6-9-12-trienoyl, n-C18 3) in the cytosol. Phosphatidylglycerol phosphate phosphatase (n-C18 3), no gene assigned.
- G-linolenoilACP + Glycerol 3-phosphate -> Acyl carrier protein + 1-octadec-6-9-12trienoyl-sn-glycerol 3-phosphate in the cytosol. Glycerol-3-phosphate acyltransferase (C18 4), encoded by SGL_RS04070 or SGL_RS09225.